Cardiolipin Biosynthesis CL(18:1(11Z)/20:0/20:0/20:5(5Z,8Z,11Z,14Z,17Z)) (SMP0085201, PW086219)

Organism: Caenorhabditis elegans
Category: Metabolic

Description
Cardiolipin (CL) is an important component of the inner mitochondrial membrane where it constitutes about 20% of the total lipid composition. It is essential for the optimal function of numerous enzymes that are involved in mitochondrial energy metabolism (Wikipedia). Cardiolipin biosynthesis occurs mainly in the mitochondria, but there also exists an alternative synthesis route for CDP-diacylglycerol that takes place in the endoplasmic reticulum. This second route may supplement this pathway. All membrane-localized enzymes are coloured dark green in the image. First, dihydroxyacetone phosphate (or glycerone phosphate) from glycolysis is used by the cytosolic enzyme glycerol-3-phosphate dehydrogenase [NAD(+)] to synthesize sn-glycerol 3-phosphate. Second, the mitochondrial outer membrane enzyme glycerol-3-phosphate acyltransferase esterifies an acyl-group to the sn-1 position of sn-glycerol 3-phosphate to form 1-acyl-sn-glycerol 3-phosphate (lysophosphatidic acid or LPA). Third, the enzyme 1-acyl-sn-glycerol-3-phosphate acyltransferase converts LPA into phosphatidic acid (PA or 1,2-diacyl-sn-glycerol 3-phosphate) by esterifying an acyl-group to the sn-2 position of the glycerol backbone. PA is then transferred to the inner mitochondrial membrane to continue cardiolipin synthesis. Fourth, magnesium-dependent phosphatidate cytidylyltransferase catalyzes the conversion of PA into CDP-diacylglycerol. Fifth, CDP-diacylglycerol--glycerol-3-phosphate 3-phosphatidyltransferase synthesizes phosphatidylglycerophosphate (PGP). Sixth, phosphatidylglycerophosphatase and protein-tyrosine phosphatase dephosphorylates PGP to form phosphatidylglycerol (PG). Last, cardiolipin synthase catalyzes the synthesis of cardiolipin by transferring a phosphatidyl group from a second CDP-diacylglycerol to PG.

Proteins
Probable glycerol-3-phosphate dehydrogenase 2 (gpdh-2, P34517); Probable cardiolipin synthase (CMP-forming) (crls-1, O01916); Uncharacterized protein (F13D11.3, Q19388); CDP-diacylglycerol--glycerol-3-phosphate 3-phosphatidyltransferase (pgs-1, Q9BL79); Phosphatidate cytidylyltransferase (cdgs-1, P53439); Putative 1-acyl-sn-glycerol-3-phosphate acyltransferase acl-1 (acl-1, Q93841); Probable glycerol-3-phosphate acyltransferase, mitochondrial (acl-6, Q22949)

Metabolites
CDP-DG(18:1(11Z)/20:0); CDP-DG(20:0/20:5(5Z,8Z,11Z,14Z,17Z)); CL(18:1(11Z)/20:0/20:0/20:5(5Z,8Z,11Z,14Z,17Z)); Coenzyme A; Cytidine monophosphate; Cytidine triphosphate; Dihydroxyacetone phosphate; Eicosanoyl-CoA; Glycerol 3-phosphate; Hydrogen Ion; LPA(18:1(11Z)/0:0); NAD; NADH; PA(18:1(11Z)/20:0); PG(18:1(11Z)/20:0); PGP(18:1(11Z)/20:0); Phosphate; Pyrophosphate; Water; cis-Vaccenoyl-CoA

Steps
1. NADH + Dihydroxyacetone phosphate + Hydrogen Ion => NAD + Glycerol 3-phosphate; catalysed by Glycerol-3-phosphate dehydrogenase [NAD(+)], cytoplasmic (gpdh-2)
2. Glycerol 3-phosphate + cis-Vaccenoyl-CoA => Coenzyme A + LPA(18:1(11Z)/0:0); catalysed by Probable glycerol-3-phosphate acyltransferase, mitochondrial (acl-6)
3. Eicosanoyl-CoA + LPA(18:1(11Z)/0:0) => Coenzyme A + PA(18:1(11Z)/20:0); catalysed by Putative 1-acyl-sn-glycerol-3-phosphate acyltransferase acl-1 (acl-1)
4. Transport: PA(18:1(11Z)/20:0) [Mitochondrial Outer Membrane] => PA(18:1(11Z)/20:0) [Mitochondrial Inner Membrane]
5. Cytidine triphosphate + PA(18:1(11Z)/20:0) => Pyrophosphate + CDP-DG(18:1(11Z)/20:0); catalysed by Phosphatidate cytidylyltransferase (cdgs-1); EC 2.7.7.41
6. CDP-DG(18:1(11Z)/20:0) + Glycerol 3-phosphate => Cytidine monophosphate + PGP(18:1(11Z)/20:0); catalysed by CDP-diacylglycerol--glycerol-3-phosphate 3-phosphatidyltransferase (pgs-1); EC 2.7.8.5
7. Water + PGP(18:1(11Z)/20:0) => PG(18:1(11Z)/20:0) + Phosphate; catalysed by Uncharacterized protein (F13D11.3)
8. PG(18:1(11Z)/20:0) + CDP-DG(20:0/20:5(5Z,8Z,11Z,14Z,17Z)) => CL(18:1(11Z)/20:0/20:0/20:5(5Z,8Z,11Z,14Z,17Z)) + Cytidine monophosphate; catalysed by Probable cardiolipin synthase (CMP-forming) (crls-1)

Linked pathways
Glycolysis via Dihydroxyacetone phosphate